# Cardiolipin Biosynthesis CL(14:0/i-14:0/a-17:0/i-22:0) (SMP0277526)

Organism: Mus musculus
Category: Metabolite Pathway / Metabolic

## Summary
Cardiolipin (CL) is an important component of the inner mitochondrial membrane where it constitutes about 20% of the total lipid composition. It is essential for the optimal function of numerous enzymes that are involved in mitochondrial energy metabolism (Wikipedia). Cardiolipin biosynthesis occurs mainly in the mitochondria, but there also exists an alternative synthesis route for CDP-diacylglycerol that takes place in the endoplasmic reticulum. This second route may supplement this pathway. All membrane-localized enzymes are coloured dark green in the image. First, dihydroxyacetone phosphate (or glycerone phosphate) from glycolysis is used by the cytosolic enzyme glycerol-3-phosphate dehydrogenase [NAD(+)] to synthesize sn-glycerol 3-phosphate. Second, the mitochondrial outer membrane enzyme glycerol-3-phosphate acyltransferase esterifies an acyl-group to the sn-1 position of sn-glycerol 3-phosphate to form 1-acyl-sn-glycerol 3-phosphate (lysophosphatidic acid or LPA). Third, the enzyme 1-acyl-sn-glycerol-3-phosphate acyltransferase converts LPA into phosphatidic acid (PA or 1,2-diacyl-sn-glycerol 3-phosphate) by esterifying an acyl-group to the sn-2 position of the glycerol backbone. PA is then transferred to the inner mitochondrial membrane to continue cardiolipin synthesis. Fourth, magnesium-dependent phosphatidate cytidylyltransferase catalyzes the conversion of PA into CDP-diacylglycerol. Fifth, CDP-diacylglycerol--glycerol-3-phosphate 3-phosphatidyltransferase synthesizes phosphatidylglycerophosphate (PGP). Sixth, phosphatidylglycerophosphatase and protein-tyrosine phosphatase dephosphorylates PGP to form phosphatidylglycerol (PG). Last, cardiolipin synthase catalyzes the synthesis of cardiolipin by transferring a phosphatidyl group from a second CDP-diacylglycerol to PG. It requires a divalent metal cation cofactor.

## References
PMID 3027100, PMID 3755721, PMID 3015943, PMID 1721057, PMID 16682971, PMID 16141072